Carnobacterium_maltaromaticum_S44_bc39_testmultiplegenomes (TheMEMOLab/SalmonMicrobialGenomeAtlas_SMGA), a genome-scale metabolic model of Carnobacterium maltaromaticum: subsystems with one or two reactions

Ascorbate and aldarate metabolism
- L-ascorbate-6-phosphate + Water → 3-keto-L-gulonate-6-phosphate + proton in the cytosol. L-ascorbate 6-phosphate lactonase (EC 3.1.1, 3.1.1.-), encoded by Carnobacterium_maltaromaticum_S44_bc39__testmultiplegenomes.RAST.CDS.1648.

Benzoate degradation
- 2-Carboxy-2,5-dihydro-5-oxofuran-2-acetate + proton → 5-Oxo-4,5-dihydrofuran-2-acetate + Carbon dioxide in the cytosol. 4-carboxymuconolactone decarboxylase (EC 4.1.1.44), encoded by Carnobacterium_maltaromaticum_S44_bc39__testmultiplegenomes.RAST.CDS.1760 or Carnobacterium_maltaromaticum_S44_bc39__testmultiplegenomes.RAST.CDS.1759 or Carnobacterium_maltaromaticum_S44_bc39__testmultiplegenomes.RAST.CDS.1119.
- 5-Oxo-4,5-dihydrofuran-2-acetate + Water → 3-Oxoadipate + proton in the cytosol. 3-oxoadipate enol-lactone hydrolase (EC 3.1.1.24), encoded by Carnobacterium_maltaromaticum_S44_bc39__testmultiplegenomes.RAST.CDS.4188.

Tetrahydrobiopterin metabolism
- 6,7-dihydrobiopterin + proton + Nicotinamide adenine dinucleotide - reduced → Nicotinamide adenine dinucleotide + 5,6,7,8-tetrahydrobiopterin in the cytosol. 6, 7-Dihydropteridine Reductase (EC 1.5.1.34), encoded by Carnobacterium_maltaromaticum_S44_bc39__testmultiplegenomes.RAST.CDS.3667.
- 6,7-dihydrobiopterin + proton + Nicotinamide adenine dinucleotide phosphate - reduced → Nicotinamide adenine dinucleotide phosphate + 5,6,7,8-tetrahydrobiopterin in the cytosol. NADPH:6, 7-Dihydropteridine Oxidoreductase Ec:1.5.1.34, encoded by Carnobacterium_maltaromaticum_S44_bc39__testmultiplegenomes.RAST.CDS.3667.

Nucleotide sugar metabolism
- dTTP + D-Glucose 1-phosphate + proton → dTDP-glucose(2-) + Diphosphate in the cytosol. Glucose-1-Phosphate Thymidylyltransferase (EC 2.7.7.24), encoded by Carnobacterium_maltaromaticum_S44_bc39__testmultiplegenomes.RAST.CDS.3137 or Carnobacterium_maltaromaticum_S44_bc39__testmultiplegenomes.RAST.CDS.3138.
- dTDP-glucose(2-) → dTDP-4-dehydro-6-deoxy-alpha-D-glucose(2-) + Water in the cytosol. DTDPglucose 4, 6-Dehydratase (EC 4.2.1.46), encoded by Carnobacterium_maltaromaticum_S44_bc39__testmultiplegenomes.RAST.CDS.3135.

Miscellaneous
- Carbon dioxide + Water ⇌ proton + Bicarbonate in the cytosol. Carboxylic Acid Dissociation, encoded by Carnobacterium_maltaromaticum_S44_bc39__testmultiplegenomes.RAST.CDS.1969 or Carnobacterium_maltaromaticum_S44_bc39__testmultiplegenomes.RAST.CDS.1970 or Carnobacterium_maltaromaticum_S44_bc39__testmultiplegenomes.RAST.CDS.3906 or Carnobacterium_maltaromaticum_S44_bc39__testmultiplegenomes.RAST.CDS.3907.

Histidine metabolism
- L-histidine → Ammonium + Urocanate in the cytosol. Histidase, encoded by Carnobacterium_maltaromaticum_S44_bc39__testmultiplegenomes.RAST.CDS.1048 or Carnobacterium_maltaromaticum_S44_bc39__testmultiplegenomes.RAST.CDS.1049.

Histone phosphorylation
- proton + Protein N-pros-phosphohistidine + L-Sorbose ⇌ Protein histidine + L-Sorbose 1-phosphate in the cytosol. Protein-N(pai)-phosphohistidine:sugar N(pai)-phosphotransferase, encoded by Carnobacterium_maltaromaticum_S44_bc39__testmultiplegenomes.RAST.CDS.1193 or Carnobacterium_maltaromaticum_S44_bc39__testmultiplegenomes.RAST.CDS.142 or Carnobacterium_maltaromaticum_S44_bc39__testmultiplegenomes.RAST.CDS.4319 or Carnobacterium_maltaromaticum_S44_bc39__testmultiplegenomes.RAST.CDS.1192 or Carnobacterium_maltaromaticum_S44_bc39__testmultiplegenomes.RAST.CDS.141.
- galactitol + Protein N-pros-phosphohistidine → Galactitol 1-phosphate + Protein histidine in the cytosol. Protein-N(pai)-phosphohistidine:sugar N(pai)-phosphotransferase, encoded by Carnobacterium_maltaromaticum_S44_bc39__testmultiplegenomes.RAST.CDS.151 or Carnobacterium_maltaromaticum_S44_bc39__testmultiplegenomes.RAST.CDS.152 or (Carnobacterium_maltaromaticum_S44_bc39__testmultiplegenomes.RAST.CDS.3583 or Carnobacterium_maltaromaticum_S44_bc39__testmultiplegenomes.RAST.CDS.3582) or (Carnobacterium_maltaromaticum_S44_bc39__testmultiplegenomes.RAST.CDS.291 or Carnobacterium_maltaromaticum_S44_bc39__testmultiplegenomes.RAST.CDS.3584 or Carnobacterium_maltaromaticum_S44_bc39__testmultiplegenomes.RAST.CDS.4273 or Carnobacterium_maltaromaticum_S44_bc39__testmultiplegenomes.RAST.CDS.791) or (Carnobacterium_maltaromaticum_S44_bc39__testmultiplegenomes.RAST.CDS.895 or Carnobacterium_maltaromaticum_S44_bc39__testmultiplegenomes.RAST.CDS.93 or Carnobacterium_maltaromaticum_S44_bc39__testmultiplegenomes.RAST.CDS.3585 or Carnobacterium_maltaromaticum_S44_bc39__testmultiplegenomes.RAST.CDS.290).

Oxidative phosphorylation
- Water + Diphosphate → proton + 2 hydrogenphosphate in the cytosol. Inorganic Diphosphatase (EC 3.6.1.1), encoded by Carnobacterium_maltaromaticum_S44_bc39__testmultiplegenomes.RAST.CDS.3068 or Carnobacterium_maltaromaticum_S44_bc39__testmultiplegenomes.RAST.CDS.2418 or Carnobacterium_maltaromaticum_S44_bc39__testmultiplegenomes.RAST.CDS.1906.

Lipoate metabolism
- ATP + Lipoate ⇌ lipoyl-AMP(1-) + Diphosphate in the cytosol. RE1944 (EC 2.7.7.63, 6.3.1.20), encoded by Carnobacterium_maltaromaticum_S44_bc39__testmultiplegenomes.RAST.CDS.3272 or Carnobacterium_maltaromaticum_S44_bc39__testmultiplegenomes.RAST.CDS.2688 or Carnobacterium_maltaromaticum_S44_bc39__testmultiplegenomes.RAST.CDS.3273.

Selenoamino acid metabolism
- ATP + Water + selenomethionine → hydrogenphosphate + Diphosphate + Se-Adenosylselenomethionine in the cytosol. Selenomethionine Adenosyltransferase (EC 2.5.1.6), encoded by Carnobacterium_maltaromaticum_S44_bc39__testmultiplegenomes.RAST.CDS.1251.

ROS detoxification
- 2 proton + 2 superoxide → Hydrogen peroxide + O2 in the cytosol. Superoxide Dismutase (EC 1.15.1.1), encoded by Carnobacterium_maltaromaticum_S44_bc39__testmultiplegenomes.RAST.CDS.2413.
- 2 Hydrogen peroxide → 2 Water + O2 in the cytosol. Hydrogen-Peroxide:Hydrogen-Peroxide Oxidoreductase Ec:1.11.1.6, encoded by Carnobacterium_maltaromaticum_S44_bc39__testmultiplegenomes.RAST.CDS.3718.

Plant polysaccharide degradation
- Water + Sucrose → D-Fructose + D-glucose in the cytosol. sucrose hydrolyzing enzyme (EC 2.4.1.10, 2.4.1.4, 2.4.1.9), encoded by Carnobacterium_maltaromaticum_S44_bc39__testmultiplegenomes.RAST.CDS.619 or Carnobacterium_maltaromaticum_S44_bc39__testmultiplegenomes.RAST.CDS.618.

Thiamine metabolism
- ATP + Thiamin → AMP + proton + Thiamine diphosphate in the cytosol. Thiamin Pyrophosphokinase (Ec 2.7.6.2), encoded by Carnobacterium_maltaromaticum_S44_bc39__testmultiplegenomes.RAST.CDS.1730 or Carnobacterium_maltaromaticum_S44_bc39__testmultiplegenomes.RAST.CDS.1731.

Others
- Water + Peptide-L-methionine + Oxidized thioredoxin ⇌ Peptide-L-methionine (R)-S-oxide + Reduced thioredoxin in the cytosol. Peptide-methionine thioredoxin-disulfide S-oxidoreductase, encoded by Carnobacterium_maltaromaticum_S44_bc39__testmultiplegenomes.RAST.CDS.2446.

Sulfur metabolism
- proton + Nicotinamide adenine dinucleotide phosphate - reduced + Oxidized thioredoxin ⇌ Nicotinamide adenine dinucleotide phosphate + Reduced thioredoxin in the cytosol. Thioredoxin reductase (EC 1.8.1.9), encoded by Carnobacterium_maltaromaticum_S44_bc39__testmultiplegenomes.RAST.CDS.1987 or Carnobacterium_maltaromaticum_S44_bc39__testmultiplegenomes.RAST.CDS.1241 or Carnobacterium_maltaromaticum_S44_bc39__testmultiplegenomes.RAST.CDS.1240 or Carnobacterium_maltaromaticum_S44_bc39__testmultiplegenomes.RAST.CDS.1239 or Carnobacterium_maltaromaticum_S44_bc39__testmultiplegenomes.RAST.CDS.3063.